ecModel_batch (SysBioChalmers/EnzymeConstrained_humanModels): Androgen metabolism
Organism: Homo sapiens
43 reactions and 12 genes.

1. (arm) (arm_HMR_1973)
   4-androstene-3,17-dione + H+ + NADPH → pmet_HMR_1973  (cytosol)
   Genes: HSD17B7 or HSD17B12 or AKR1C3 or HSD17B11 or HSD17B8

2. (No1) (HMR_1973No1)
   0.00038052 prot_P56937 [extracellular] + pmet_HMR_1973 [cytosol] → NADP+ [cytosol] + testosterone [cytosol]
   Genes: HSD17B7

3. (arm) (arm_HMR_1976)
   H+ + NADPH + testosterone → pmet_HMR_1976  (cytosol)
   Genes: SRD5A3 or SRD5A1 or SRD5A2

4. (No1) (HMR_1976No1)
   5.6632e-07 prot_Q9H8P0 [extracellular] + pmet_HMR_1976 [cytosol] → 5-alpha-dihydrotestosterone [cytosol] + NADP+ [cytosol]
   Genes: SRD5A3

5. (No1) (HMR_1978No1)
   5-alpha-dihydrotestosterone [cytosol] + H+ [cytosol] + NADPH [cytosol] + 0.0036075 prot_P17516 [extracellular] → 5alpha-androstane-3alpha,17beta-diol [cytosol] + NADP+ [cytosol]
   Genes: AKR1C4

6. (reversible) (No1) (HMR_1978_REVNo1)
   5alpha-androstane-3alpha,17beta-diol [cytosol] + NADP+ [cytosol] + 1.1067e-06 prot_P17516 [extracellular] → 5-alpha-dihydrotestosterone [cytosol] + H+ [cytosol] + NADPH [cytosol]
   Genes: AKR1C4

7. (No1) (HMR_2025No1)
   5-alpha-dihydrotestosterone [cytosol] + H+ [cytosol] + sulfate [cytosol] + 4.2867e-05 prot_P08842 [extracellular] → 5alpha-dihydrotestosterone-sulfate [cytosol] + H2O [cytosol]
   Genes: STS

8. (reversible) (No1) (HMR_2025_REVNo1)
   5alpha-dihydrotestosterone-sulfate [cytosol] + H2O [cytosol] + 4.2867e-05 prot_P08842 [extracellular] → 5-alpha-dihydrotestosterone [cytosol] + H+ [cytosol] + sulfate [cytosol]
   Genes: STS

9. (reversible) (No1) (HMR_2020_REVNo1)
   androsterone [cytosol] + H+ [cytosol] + sulfate [cytosol] + 4.2867e-05 prot_P08842 [extracellular] → androsterone sulfate [cytosol] + H2O [cytosol]
   Genes: STS

10. (No1) (HMR_2020No1)
   androsterone sulfate [cytosol] + H2O [cytosol] + 4.2867e-05 prot_P08842 [extracellular] → androsterone [cytosol] + H+ [cytosol] + sulfate [cytosol]
   Genes: STS

11. (No2) (HMR_1976No2)
   5.6632e-07 prot_P18405 [extracellular] + pmet_HMR_1976 [cytosol] → 5-alpha-dihydrotestosterone [cytosol] + NADP+ [cytosol]
   Genes: SRD5A1

12. (No3) (HMR_1976No3)
   5.6632e-07 prot_P31213 [extracellular] + pmet_HMR_1976 [cytosol] → 5-alpha-dihydrotestosterone [cytosol] + NADP+ [cytosol]
   Genes: SRD5A2

13. (No2) (HMR_1973No2)
   4.7893e-05 prot_Q53GQ0 [extracellular] + pmet_HMR_1973 [cytosol] → NADP+ [cytosol] + testosterone [cytosol]
   Genes: HSD17B12

14. (No3) (HMR_1973No3)
   0.0036075 prot_P42330 [extracellular] + pmet_HMR_1973 [cytosol] → NADP+ [cytosol] + testosterone [cytosol]
   Genes: AKR1C3

15. (No4) (HMR_1973No4)
   4.7893e-05 prot_Q8NBQ5 [extracellular] + pmet_HMR_1973 [cytosol] → NADP+ [cytosol] + testosterone [cytosol]
   Genes: HSD17B11

16. (No5) (HMR_1973No5)
   4.7893e-05 prot_Q92506 [extracellular] + pmet_HMR_1973 [cytosol] → NADP+ [cytosol] + testosterone [cytosol]
   Genes: HSD17B8

17. (No1) (HMR_2016No1)
   5alpha-androstane-3,17-dione [cytosol] + H+ [cytosol] + NADH [cytosol] + 5.4466e-07 prot_P42330 [extracellular] → androsterone [cytosol] + NAD+ [cytosol]
   Genes: AKR1C3

18. (No1) (HMR_2018No1)
   5alpha-androstane-3,17-dione [cytosol] + H+ [cytosol] + NADPH [cytosol] + 1.5518e-06 prot_P42330 [extracellular] → androsterone [cytosol] + NADP+ [cytosol]
   Genes: AKR1C3

19. (No1) (HMR_1944No1)
   H+ [cytosol] + NADPH [cytosol] + O2 [cytosol] + pregnenolone [cytosol] + 0.0003268 prot_P05093 [extracellular] → 17alpha-hydroxypregnenolone [cytosol] + H2O [cytosol] + NADP+ [cytosol]
   Genes: CYP17A1

20. (No1) (HMR_1962No1)
   17alpha-hydroxypregnenolone [cytosol] + PAPS [cytosol] + 0.021368 prot_O00204 [extracellular] → 17alpha-hydroxypregnenolone sulfate [cytosol] + H+ [cytosol] + PAP [cytosol]
   Genes: SULT2B1

21. (No1) (HMR_1963No1)
   17alpha-hydroxypregnenolone sulfate [cytosol] + H2O [cytosol] + 4.2867e-05 prot_P08842 [extracellular] → 17alpha-hydroxypregnenolone [cytosol] + H+ [cytosol] + sulfate [cytosol]
   Genes: STS

22. (No1) (HMR_1952No1)
   PAPS [cytosol] + pregnenolone [cytosol] + 0.021368 prot_O00204 [extracellular] → H+ [cytosol] + PAP [cytosol] + pregnenolone sulfate [cytosol]
   Genes: SULT2B1

23. (No1) (HMR_1953No1)
   H2O [cytosol] + pregnenolone sulfate [cytosol] + 4.2867e-05 prot_P08842 [extracellular] → H+ [cytosol] + pregnenolone [cytosol] + sulfate [cytosol]
   Genes: STS

24. (arm) (arm_HMR_1974)
   4-androstene-3,17-dione + H+ + NADPH → pmet_HMR_1974  (endoplasmic reticulum)
   Genes: HSD17B7 or HSD17B12 or AKR1C3 or HSD17B11 or HSD17B8

25. (No1) (HMR_1974No1)
   0.00038052 prot_P56937 [extracellular] + pmet_HMR_1974 [endoplasmic reticulum] → NADP+ [endoplasmic reticulum] + testosterone [endoplasmic reticulum]
   Genes: HSD17B7

26. (arm) (arm_HMR_1977)
   H+ + NADPH + testosterone → pmet_HMR_1977  (endoplasmic reticulum)
   Genes: SRD5A3 or SRD5A1 or SRD5A2

27. (No1) (HMR_1977No1)
   5.6632e-07 prot_Q9H8P0 [extracellular] + pmet_HMR_1977 [endoplasmic reticulum] → 5-alpha-dihydrotestosterone [endoplasmic reticulum] + NADP+ [endoplasmic reticulum]
   Genes: SRD5A3

28. (No2) (HMR_1977No2)
   5.6632e-07 prot_P18405 [extracellular] + pmet_HMR_1977 [endoplasmic reticulum] → 5-alpha-dihydrotestosterone [endoplasmic reticulum] + NADP+ [endoplasmic reticulum]
   Genes: SRD5A1

29. (No3) (HMR_1977No3)
   5.6632e-07 prot_P31213 [extracellular] + pmet_HMR_1977 [endoplasmic reticulum] → 5-alpha-dihydrotestosterone [endoplasmic reticulum] + NADP+ [endoplasmic reticulum]
   Genes: SRD5A2

30. (No2) (HMR_1974No2)
   4.7893e-05 prot_Q53GQ0 [extracellular] + pmet_HMR_1974 [endoplasmic reticulum] → NADP+ [endoplasmic reticulum] + testosterone [endoplasmic reticulum]
   Genes: HSD17B12

31. (No3) (HMR_1974No3)
   0.0036075 prot_P42330 [extracellular] + pmet_HMR_1974 [endoplasmic reticulum] → NADP+ [endoplasmic reticulum] + testosterone [endoplasmic reticulum]
   Genes: AKR1C3

32. (No4) (HMR_1974No4)
   4.7893e-05 prot_Q8NBQ5 [extracellular] + pmet_HMR_1974 [endoplasmic reticulum] → NADP+ [endoplasmic reticulum] + testosterone [endoplasmic reticulum]
   Genes: HSD17B11

33. (No5) (HMR_1974No5)
   4.7893e-05 prot_Q92506 [extracellular] + pmet_HMR_1974 [endoplasmic reticulum] → NADP+ [endoplasmic reticulum] + testosterone [endoplasmic reticulum]
   Genes: HSD17B8

34. (arm) (arm_HMR_2015)
   4-androstene-3,17-dione + H+ + NADPH → pmet_HMR_2015  (endoplasmic reticulum)
   Genes: SRD5A3 or SRD5A1 or SRD5A2

35. (No1) (HMR_2015No1)
   5.6632e-07 prot_Q9H8P0 [extracellular] + pmet_HMR_2015 [endoplasmic reticulum] → 5alpha-androstane-3,17-dione [endoplasmic reticulum] + NADP+ [endoplasmic reticulum]
   Genes: SRD5A3

36. (No1) (HMR_2017No1)
   5alpha-androstane-3,17-dione [endoplasmic reticulum] + H+ [endoplasmic reticulum] + NADH [endoplasmic reticulum] + 5.4466e-07 prot_P42330 [extracellular] → androsterone [endoplasmic reticulum] + NAD+ [endoplasmic reticulum]
   Genes: AKR1C3

37. (No1) (HMR_2019No1)
   5alpha-androstane-3,17-dione [endoplasmic reticulum] + H+ [endoplasmic reticulum] + NADPH [endoplasmic reticulum] + 1.5518e-06 prot_P42330 [extracellular] → androsterone [endoplasmic reticulum] + NADP+ [endoplasmic reticulum]
   Genes: AKR1C3

38. (reversible) (arm) (arm_HMR_2015_REV)
   5alpha-androstane-3,17-dione + NADP+ → pmet_HMR_2015_REV  (endoplasmic reticulum)
   Genes: SRD5A3 or SRD5A1 or SRD5A2

39. (reversible) (No1) (HMR_2015_REVNo1)
   5.6632e-07 prot_Q9H8P0 [extracellular] + pmet_HMR_2015_REV [endoplasmic reticulum] → 4-androstene-3,17-dione [endoplasmic reticulum] + H+ [endoplasmic reticulum] + NADPH [endoplasmic reticulum]
   Genes: SRD5A3

40. (reversible) (No2) (HMR_2015_REVNo2)
   5.6632e-07 prot_P18405 [extracellular] + pmet_HMR_2015_REV [endoplasmic reticulum] → 4-androstene-3,17-dione [endoplasmic reticulum] + H+ [endoplasmic reticulum] + NADPH [endoplasmic reticulum]
   Genes: SRD5A1

41. (reversible) (No3) (HMR_2015_REVNo3)
   5.6632e-07 prot_P31213 [extracellular] + pmet_HMR_2015_REV [endoplasmic reticulum] → 4-androstene-3,17-dione [endoplasmic reticulum] + H+ [endoplasmic reticulum] + NADPH [endoplasmic reticulum]
   Genes: SRD5A2

42. (No2) (HMR_2015No2)
   5.6632e-07 prot_P18405 [extracellular] + pmet_HMR_2015 [endoplasmic reticulum] → 5alpha-androstane-3,17-dione [endoplasmic reticulum] + NADP+ [endoplasmic reticulum]
   Genes: SRD5A1

43. (No3) (HMR_2015No3)
   5.6632e-07 prot_P31213 [extracellular] + pmet_HMR_2015 [endoplasmic reticulum] → 5alpha-androstane-3,17-dione [endoplasmic reticulum] + NADP+ [endoplasmic reticulum]
   Genes: SRD5A2